Biosynthesis of ansamycins in Pseudonocardia dioxanivorans (strain ATCC 55486 / DSM 44775 / JCM 13855 / CB1190)
Subsystem of Path2Models BMID000000141420, a genome-scale metabolic model of Pseudonocardia dioxanivorans (strain ATCC 55486 / DSM 44775 / JCM 13855 / CB1190). It holds 1 reaction and 3 genes.
The model assigns no subsystems; reactions are grouped by the KEGG pathway of their KEGG reaction, so a group may be only a fragment of its pathway. Arrows are two-way because the pipeline did not curate directions.

- sedoheptulose 7-phosphate(2-) + 1-deoxy-1-imino-D-erythrose 4-phosphate ⇌ 3-amino-3-deoxy-D-fructose 6-phosphate + D-ribose 5-phosphate in the intracellular. sedoheptulose-7-phosphate:D-glyceraldehyde-3-phosphate glycolaldehydetransferase (EC 2.2.1.-, 2.2.1.1), encoded by Psed_3406 or Psed_3462 or Psed_6244.